# Cardiolipin Biosynthesis CL(18:0/18:2(9Z,12Z)/18:2(9Z,12Z)/18:2(9Z,12Z)) (SMP0084576, PW085594)

Organism: Caenorhabditis elegans
Category: Metabolic

## Summary
Cardiolipin (CL) is an important component of the inner mitochondrial membrane where it constitutes about 20% of the total lipid composition. It is essential for the optimal function of numerous enzymes that are involved in mitochondrial energy metabolism (Wikipedia). Cardiolipin biosynthesis occurs mainly in the mitochondria, but there also exists an alternative synthesis route for CDP-diacylglycerol that takes place in the endoplasmic reticulum. This second route may supplement this pathway. All membrane-localized enzymes are coloured dark green in the image. First, dihydroxyacetone phosphate (or glycerone phosphate) from glycolysis is used by the cytosolic enzyme glycerol-3-phosphate dehydrogenase [NAD(+)] to synthesize sn-glycerol 3-phosphate. Second, the mitochondrial outer membrane enzyme glycerol-3-phosphate acyltransferase esterifies an acyl-group to the sn-1 position of sn-glycerol 3-phosphate to form 1-acyl-sn-glycerol 3-phosphate (lysophosphatidic acid or LPA). Third, the enzyme 1-acyl-sn-glycerol-3-phosphate acyltransferase converts LPA into phosphatidic acid (PA or 1,2-diacyl-sn-glycerol 3-phosphate) by esterifying an acyl-group to the sn-2 position of the glycerol backbone. PA is then transferred to the inner mitochondrial membrane to continue cardiolipin synthesis. Fourth, magnesium-dependent phosphatidate cytidylyltransferase catalyzes the conversion of PA into CDP-diacylglycerol. Fifth, CDP-diacylglycerol--glycerol-3-phosphate 3-phosphatidyltransferase synthesizes phosphatidylglycerophosphate (PGP). Sixth, phosphatidylglycerophosphatase and protein-tyrosine phosphatase dephosphorylates PGP to form phosphatidylglycerol (PG). Last, cardiolipin synthase catalyzes the synthesis of cardiolipin by transferring a phosphatidyl group from a second CDP-diacylglycerol to PG.

## Proteins
Probable glycerol-3-phosphate dehydrogenase 2 (gpdh-2, P34517); Probable cardiolipin synthase (CMP-forming) (crls-1, O01916); Uncharacterized protein (F13D11.3, Q19388); CDP-diacylglycerol--glycerol-3-phosphate 3-phosphatidyltransferase (pgs-1, Q9BL79); Phosphatidate cytidylyltransferase (cdgs-1, P53439); Putative 1-acyl-sn-glycerol-3-phosphate acyltransferase acl-1 (acl-1, Q93841); Probable glycerol-3-phosphate acyltransferase, mitochondrial (acl-6, Q22949)

## Metabolites
CDP-DG(18:0/18:2(9Z,12Z)); CDP-DG(18:2(9Z,12Z)/18:2(9Z,12Z)); CL(18:0/18:2(9Z,12Z)/18:2(9Z,12Z)/18:2(9Z,12Z)); Coenzyme A; Cytidine monophosphate; Cytidine triphosphate; Dihydroxyacetone phosphate; Glycerol 3-phosphate; Hydrogen Ion; LPA(18:0/0:0); Linoleoyl-CoA; NAD; NADH; PA(18:0/18:2(9Z,12Z)); PG(18:0/18:2(9Z,12Z)); PGP(18:0/18:2(9Z,12Z)); Phosphate; Pyrophosphate; Stearoyl-CoA; Water

## Reactions
1. NADH + Dihydroxyacetone phosphate + Hydrogen Ion => NAD + Glycerol 3-phosphate; enzyme: Glycerol-3-phosphate dehydrogenase [NAD(+)], cytoplasmic (gpdh-2)
2. Stearoyl-CoA + Glycerol 3-phosphate => Coenzyme A + LPA(18:0/0:0); enzyme: Probable glycerol-3-phosphate acyltransferase, mitochondrial (acl-6)
3. Linoleoyl-CoA + LPA(18:0/0:0) => Coenzyme A + PA(18:0/18:2(9Z,12Z)); enzyme: Putative 1-acyl-sn-glycerol-3-phosphate acyltransferase acl-1 (acl-1)
4. Transport: PA(18:0/18:2(9Z,12Z)) [Mitochondrial Outer Membrane] => PA(18:0/18:2(9Z,12Z)) [Mitochondrial Inner Membrane]
5. Cytidine triphosphate + PA(18:0/18:2(9Z,12Z)) => CDP-DG(18:0/18:2(9Z,12Z)) + Pyrophosphate; enzyme: Phosphatidate cytidylyltransferase (cdgs-1); EC 2.7.7.41
6. CDP-DG(18:0/18:2(9Z,12Z)) + Glycerol 3-phosphate => Cytidine monophosphate + PGP(18:0/18:2(9Z,12Z)); enzyme: CDP-diacylglycerol--glycerol-3-phosphate 3-phosphatidyltransferase (pgs-1); EC 2.7.8.5
7. Water + PGP(18:0/18:2(9Z,12Z)) => PG(18:0/18:2(9Z,12Z)) + Phosphate; enzyme: Uncharacterized protein (F13D11.3)
8. PG(18:0/18:2(9Z,12Z)) + CDP-DG(18:2(9Z,12Z)/18:2(9Z,12Z)) => Cytidine monophosphate + CL(18:0/18:2(9Z,12Z)/18:2(9Z,12Z)/18:2(9Z,12Z)); enzyme: Probable cardiolipin synthase (CMP-forming) (crls-1)

## Linked pathways
Glycolysis via Dihydroxyacetone phosphate